One subsystem of Listeria_monocytogenes_SLCC_2378 (opencobra/cobratoolbox), a genome-scale metabolic model of Listeria monocytogenes: 11 reactions and 7 genes.

1. aconitase, EC 4.2.1.3
   Citrate <=> Isocitrate  (cytosol)
   Genes: 879088.6.peg.1662

2. aconitase (half-reaction B, Isocitrate hydro-lyase), EC 4.2.1.3
   Water + cis-Aconitate <=> Isocitrate  (cytosol)
   Genes: 879088.6.peg.1662

3. isocitrate dehydrogenase (NADP)
   Nicotinamide adenine dinucleotide phosphate + Isocitrate => Nicotinamide adenine dinucleotide phosphate - reduced + carbon dioxide + 2-Oxoglutarate  (cytosol)
   Genes: 879088.6.peg.1588

4. aconitase (half-reaction A, Citrate hydro-lyase), EC 4.2.1.3
   Citrate <=> Water + cis-Aconitate  (cytosol)
   Genes: 879088.6.peg.1662

5. fumarate reductase
   Fumarate + Menaquinol 8 => Menaquinone 8 + Succinate  (cytosol)
   Genes: 879088.6.peg.377

6. fumarate reductase, EC 1.3.99.1
   Fumarate + 2-Demethylmenaquinol 8 => 2-Demethylmenaquinone 8 + Succinate  (cytosol)
   Genes: 879088.6.peg.377

7. fumarate reductase
   Fumarate + Ubiquinol-8 => Succinate + Ubiquinone-8  (cytosol)

8. fumarase, EC 4.2.1.2
   Water + Fumarate <=> (S)-malate(2-)  (cytosol)
   Genes: 879088.6.peg.2294

9. malic enzyme (NAD), EC 1.1.1.38, 1.1.1.39
   Nicotinamide adenine dinucleotide + (S)-malate(2-) => carbon dioxide + Nicotinamide adenine dinucleotide - reduced + pyruvate  (cytosol)
   Genes: 879088.6.peg.1940

10. pyruvate carboxylase, EC 6.4.1.1
   ATP + pyruvate + Bicarbonate => proton + hydrogenphosphate + ADP + Oxaloacetate  (cytosol)
   Genes: 879088.6.peg.1094

11. Oxaloacetate synthase, reversible
   proton + Coenzyme A + Citrate <=> Water + Acetyl-CoA + Oxaloacetate  (cytosol)
   Genes: 879088.6.peg.1589

Genes: 879088.6.peg.1662, 879088.6.peg.377, 879088.6.peg.2294, 879088.6.peg.1588, 879088.6.peg.1940, 879088.6.peg.1589, 879088.6.peg.1094

Subsystem: Citric acid cycle